Butanoate metabolism in Escherichia coli 2850750
Subsystem of AGORA2 Escherichia coli 2850750, a genome-scale metabolic model of Escherichia coli 2850750, version 2.01. It holds 10 reactions and 9 genes.

reaction | equation | compartment | EC | gene rule | PMID
3HBCOAE: (S)-3-Hydroxybutanoyl-coa[c] 3-epimerase | (S)-3-hydroxybutanoyl-CoA(4-) <=> (R)-3-hydroxybutanoyl-CoA(4-) | cytosol | 5.1.2.3 | (EC2850750_RS22840 or EC2850750_RS14025) or (EC2850750_RS22840 or EC2850750_RS14025) | -
ACACCTr: Acetyl-CoA:acetoacetyl-CoA transferase, reversible | Acetoacetyl-CoA + Acetate <=> Acetoacetate + Acetyl-CoA | cytosol | 2.8.3.8 | EC2850750_RS11110 and EC2850750_RS11110 | -
BDH: (R)-3-Hydroxybutanoate:NAD+ oxidoreductase | (R)-3-hydroxybutyrate + NAD+ <=> Acetoacetate + H+ + NADH | cytosol | 1.1.1.30 | EC2850750_RS16400 | -
BUTCTr: Acetyl-CoA:butyrate-CoA transferase, reversible | Acetate + Butanoyl-CoA <=> Acetyl-CoA + Butyrate | cytosol | 2.8.3.8 | EC2850750_RS11110 and EC2850750_RS11110 | -
GLUTCOADH2: glutaryl-CoA dehydrogenase | FAD + glutaryl-CoA(5-) + H+ => crotonoyl-CoA(4-) + CO2 + FADH2 | cytosol | 1.3.8.6 | - | -
ACOAD1: acyl-CoA dehydrogenase (butanoyl-CoA) | crotonoyl-CoA(4-) + H+ + NADH <=> Butanoyl-CoA + NAD+ | cytosol | 1.3.8.1 | EC2850750_RS02325 | -
ACOAD1fi: acyl-CoA dehydrogenase (butanoyl-CoA) | Butanoyl-CoA + FAD => crotonoyl-CoA(4-) + FADH2 | cytosol | - | WP_001714655.1 | -
MALDDH: malate decarboxylating oxidoreductase (decarboxylating) | D-Malate + NAD+ => CO2 + NADH + Pyruvate | cytosol | 1.1.1.83 | EC2850750_RS11685 and EC2850750_RS11685 | -
SSALxr: succinate-semialdehyde dehydrogenase (NAD), reversible | H2O + NAD+ + Succinic semialdehyde <=> 2 H+ + NADH + Succinate | cytosol | 1.2.1.16, 1.2.1.24 | EC2850750_RS10105 | -
SSALyr: succinate-semialdehyde dehydrogenase (NADP), reversible | H2O + NADP+ + Succinic semialdehyde <=> 2 H+ + NADPH + Succinate | cytosol | 1.2.1.16 | EC2850750_RS16010 | -